UTI89 (PaulineGHG/aucomana): pyridoxal 5'-phosphate salvage II (plants)
Organism: an organism or community that the file does not name
6 reactions and 4 genes.

1. pyridoxine kinase
   ATP + pyridoxine => H+ + ADP + pyridoxine 5'-phosphate  (cytosol)
   Genes: (UTI89_C2752) or (UTI89_C1827)

2. pyridoxamine 5'-phosphate oxidase
   dioxygen + pyridoxine 5'-phosphate => hydrogen peroxide + pyridoxal 5'-phosphate  (cytosol)
   Genes: UTI89_C1829

3. pyridoxal-5'-phosphate phosphohydrolase
   pyridoxal 5'-phosphate + H2O => pyridoxal + phosphate  (cytosol)
   Genes: UTI89_C0474

4. pyridoxine kinase
   pyridoxal + ATP => pyridoxal 5'-phosphate + H+ + ADP  (cytosol)
   Genes: (UTI89_C1827) or (UTI89_C2752)

5. pyridoxine kinase
   ATP + pyridoxamine => H+ + ADP + pyridoxamine 5'-phosphate  (cytosol)
   Genes: (UTI89_C1827) or (UTI89_C2752)

6. pyridoxamine 5'-phosphate oxidase
   dioxygen + H2O + pyridoxamine 5'-phosphate => ammonium + hydrogen peroxide + pyridoxal 5'-phosphate  (cytosol)
   Genes: UTI89_C1829